Skeletal Muscle ['T3(81438)'] (ACabbia/tissueModels-distance): Reactions with no subsystem (part 1 of 2)
Organism: an organism or community that the file does not name
238 reactions and 175 genes.

1. N-Acetylneuraminate lyase (reversible)
   N-acetylneuraminate <-> aldehydo-N-acetyl-D-mannosamine + pyruvate  (cytoplasm)

2. L-Serine:pyruvate aminotransferase Glycine, serine and threonine metabolism EC:2.6.1.51
   pyruvate + L-serine -> L-alanine + 3-hydroxypyruvate  (cytoplasm)
   Genes: HGNC:341

3. adenylosuccinate lyase
   N(6)-(1,2-dicarboxylatoethyl)-AMP(4-) -> AMP(2-) + fumarate(2-)  (cytoplasm)
   Genes: HGNC:291

4. Propinol adenylate:CoA ligase (AMP-forming) Propanoate metabolism EC:6.2.1.17 EC:6.2.1.1
   Propinol adenylate + coenzyme A(4-) <-> AMP(2-) + 2 proton + propionyl-CoA(4-)  (cytoplasm)
   Genes: HGNC:15814 or HGNC:16091 or HGNC:24723

5. EC:6.2.1.3
   ATP(4-) + coenzyme A(4-) + palmitoleate <-> palmitoleoyl-CoA(4-) + AMP(2-) + diphosphate(3-)  (cytoplasm)

6. Palmitoyl-CoA:L-carnitine O-palmitoyltransferase Fatty acid metabolism EC:2.3.1.21
   palmitoleoyl-CoA(4-) + (R)-carnitine <-> coenzyme A(4-) + O-palmitoleoylcarnitine  (cytoplasm)

7. R group phosphotase 3
   fatty acid anion + ATP(4-) + coenzyme A(4-) + 4 proton -> fatty acyl-CoA + AMP(2-) + diphosphate(3-)  (cytoplasm)

8. RE3160
   ATP(4-) + coenzyme A(4-) + (6Z,9Z,12Z,15Z,18Z)-tetracosapentaenoate <-> AMP(2-) + diphosphate(3-) + (6Z,9Z,12Z,15Z,18Z)-tetracosapentaenoyl-CoA(4-)  (cytoplasm)

9. nicotinamide-nucleotide adenylyltransferase
   ATP(4-) + proton + NMN(-) <-> NAD(1-) + diphosphate(3-)  (cytoplasm)
   Genes: HGNC:16789 or HGNC:20989

10. alcohol dehydrogenase (L-1,2-propanediol)
   (S)-propane-1,2-diol + NAD(1-) -> proton + (S)-lactaldehyde + NADH(2-)  (cytoplasm)
   Genes: HGNC:16354 or (HGNC:249 and HGNC:250) or (HGNC:249 and HGNC:251) or HGNC:249 or (HGNC:250 and HGNC:251) or HGNC:250 or HGNC:251 or HGNC:252 or HGNC:253 or HGNC:255 or HGNC:256 or HGNC:28697

11. Propane-1,2-diol:NAD+ 1-oxidoreductase
   proton + (R)-lactaldehyde + NADH(2-) -> (R)-propane-1,2-diol + NAD(1-)  (cytoplasm)
   Genes: HGNC:381

12. alcohol dehydrogenase, forward rxn (ethanol -> acetaldehyde)
   ethanol + NAD(1-) -> acetaldehyde + proton + NADH(2-)  (cytoplasm)
   Genes: HGNC:16354 or (HGNC:249 and HGNC:250) or (HGNC:249 and HGNC:251) or HGNC:249 or (HGNC:250 and HGNC:251) or HGNC:250 or HGNC:251 or HGNC:252 or HGNC:253 or HGNC:255 or HGNC:256 or HGNC:28697

13. Thioredoxin (ubiquinone 10) reductase (NADH)
   proton + NADH(2-) + coenzyme Q10 -> NAD(1-) + ubiquinol-10  (cytoplasm)
   Genes: HGNC:12437

14. glutathione:NAD+ oxidoreductase Glutamate metabolism EC:1.8.1.7
   2 glutathionate(1-) + NAD(1-) <-> glutathione disulfide(2-) + proton + NADH(2-)  (cytoplasm)
   Genes: HGNC:4623

15. glutathione oxidoreductase
   glutathione disulfide(2-) + proton + NADPH(4-) -> 2 glutathionate(1-) + NADP(3-)  (cytoplasm)
   Genes: HGNC:4623

16. gamma-glutamyltranspeptidase Glutathione metabolism EC:3.4.11.4
   glutathionate(1-) + water <-> L-cysteinylglycine + L-glutamate(1-)  (cytoplasm)
   Genes: HGNC:4250 or HGNC:4251 or HGNC:4260 or HGNC:26891 or HGNC:4259 or HGNC:16437 or HGNC:18596 or HGNC:33426

17. 3-Methoxy-4-hydroxyphenylglycolaldehyde:NADP+ oxidoreductase
   3-Methoxy-4-hydroxyphenylglycolaldehyde + water + NADP(3-) -> vanillylmandelate + 2 proton + NADPH(4-)  (cytoplasm)
   Genes: HGNC:405 or HGNC:409 or HGNC:410 or HGNC:411

18. Thioredoxin (ubiquinone 10) reductase (NADPH)
   proton + NADPH(4-) + coenzyme Q10 -> NADP(3-) + ubiquinol-10  (cytoplasm)
   Genes: HGNC:12437

19. alcohol dehydrogenase (ethanol, NADP), forward reaction
   ethanol + NADP(3-) -> acetaldehyde + proton + NADPH(4-)  (cytoplasm)
   Genes: HGNC:380

20. cytidine monophospho-N-acetylneuraminic acid hydroxylase  EC:1.14.18.2
   CMP-N-acetyl-beta-neuraminate(2-) + proton + NADPH(4-) + dioxygen <-> CMP-N-glycoloyl-beta-neuraminate(2-) + water + NADP(3-)  (cytoplasm)

21. CMP-N-acetylneuraminate,ferrocytochrome-b5:oxygen oxidoreductase (N-acetyl-hydroxylating) Aminosugars metabolism EC:1.14.18.2
   CMP-N-acetyl-beta-neuraminate(2-) + proton + NADH(2-) + dioxygen <-> CMP-N-glycoloyl-beta-neuraminate(2-) + water + NAD(1-)  (cytoplasm)

22. CTP:N-acylneuraminate cytidylyltransferase Aminosugars metabolism EC:2.7.7.43
   N-glycoloylneuraminate + CTP(4-) <-> CMP-N-glycoloyl-beta-neuraminate(2-) + diphosphate(3-)  (cytoplasm)
   Genes: HGNC:18290

23. N-acetylneuraminate,ferrocytochrome-b5:oxygen oxidoreductase (N-acetyl-hydroxylating) Aminosugars metabolism EC:1.14.18.2
   3 N-acetylneuraminate + water + NAD(1-) + dioxygen <-> 3 N-glycoloylneuraminate + proton + NADH(2-)  (cytoplasm)

24. (S)-Methylmalonate semialdehyde:NAD+ oxidoreductase Valine, leucine and isoleucine degradation EC:1.2.1.3
   2-methyl-3-oxopropanoate + water + NAD(1-) <-> methylmalonic acid + 2 proton + NADH(2-)  (cytoplasm)
   Genes: HGNC:403 or HGNC:404 or HGNC:407 or HGNC:412 or HGNC:877

25. 5-Hydroxyindoleacetaldehyde:NAD+ oxidoreductase Tryptophan metabolism EC:1.2.1.3
   (5-hydroxyindol-3-yl)acetaldehyde + water + NAD(1-) <-> (5-hydroxyindol-3-yl)acetic acid + 2 proton + NADH(2-)  (cytoplasm)
   Genes: HGNC:403 or HGNC:407 or HGNC:412 or HGNC:877

26. S-(hydroxymethyl)glutathione dehydrogenase Methane metabolism EC:1.1.1.284
   S-(hydroxymethyl)glutathione(1-) + NAD(1-) <-> S-formylglutathionate(1-) + proton + NADH(2-)  (cytoplasm)
   Genes: HGNC:253

27. RE3347
   FAD + proton + NADH(2-) <-> FADH2(2-) + NAD(1-)  (cytoplasm)

28. Isocitrate:NADP+ oxidoreductase (decarboxylating) Citrate cycle (TCA cycle) EC:1.1.1.42
   isocitrate(3-) + NADP(3-) <-> oxalatosuccinate(3-) + proton + NADPH(4-)  (cytoplasm)
   Genes: HGNC:5382

29. Oxalosuccinate:NADP+ oxidoreductase (decarboxylating) Citrate cycle (TCA cycle) EC:1.1.1.42
   oxalatosuccinate(3-) + proton -> 2-oxoglutarate(2-) + carbon dioxide  (cytoplasm)
   Genes: HGNC:5382

30. Aldehyde:NADP+ oxidoreductase Phenylalanine metabolism EC:1.2.1.5
   water + NADP(3-) + phenylacetaldehyde <-> 2 proton + NADPH(4-) + phenylacetate  (cytoplasm)
   Genes: HGNC:405 or HGNC:409 or HGNC:410 or HGNC:411

31. trans-4-Hydroxy-L-proline:NADP+ 5-oxidoreductase Arginine and proline metabolism EC:1.5.1.2
   trans-4-hydroxy-L-proline + NADP(3-) <-> (3R,5S)-1-pyrroline-3-hydroxy-5-carboxylic acid + 2 proton + NADPH(4-)  (cytoplasm)
   Genes: HGNC:30262 or HGNC:9721

32. RE0383
   L-gulonate + NADP(3-) <-> D-glucuronate + proton + NADPH(4-)  (cytoplasm)
   Genes: HGNC:380

33. Hydroxymethylglutaryl CoA reductase (ir) in cytosol
   2 proton + (3S)-3-hydroxy-3-methylglutaryl-CoA + 2 NADPH(4-) -> coenzyme A(4-) + (R)-mevalonate + 2 NADP(3-)  (cytoplasm)
   Genes: HGNC:5006

34. fatty-acid--CoA ligase (octanoate, n-C8:0)
   ATP(4-) + coenzyme A(4-) + octanoate -> AMP(2-) + octanoyl-CoA(4-) + diphosphate(3-)  (cytoplasm)
   Genes: HGNC:3570

35. Acetyl adenylate:CoA ligase (AMP-forming) Pyruvate metabolism EC:6.2.1.1
   5'-acetylphosphoadenosine + coenzyme A(4-) -> acetyl-CoA(4-) + AMP(2-) + proton  (cytoplasm)
   Genes: HGNC:15814

36. acetyl-CoA hydrolase
   acetyl-CoA(4-) + water -> acetate + coenzyme A(4-) + proton  (cytoplasm)
   Genes: HGNC:24436

37. Acetate:CoA ligase (AMP-forming) Pyruvate metabolism EC:6.2.1.1
   acetate + ATP(4-) + proton -> 5'-acetylphosphoadenosine + diphosphate(3-)  (cytoplasm)
   Genes: HGNC:15814 or HGNC:16091

38. RE3245
   water + oleoyl-CoA(4-) <-> coenzyme A(4-) + proton + oleate  (cytoplasm)

39. fatty-acid--CoA ligase (decanoate, n-C10:0)
   ATP(4-) + coenzyme A(4-) + decanoate -> AMP(2-) + decanoyl-CoA(4-) + diphosphate(3-)  (cytoplasm)

40. fatty-acid--CoA ligase (dodecanoate, n-C12:0)
   ATP(4-) + coenzyme A(4-) + dodecanoate -> AMP(2-) + lauroyl-CoA(4-) + diphosphate(3-)  (cytoplasm)

41. Hydroxymethylglutaryl CoA synthase (ir)
   acetoacetyl-CoA(4-) + acetyl-CoA(4-) + water -> coenzyme A(4-) + proton + (3S)-3-hydroxy-3-methylglutaryl-CoA  (cytoplasm)
   Genes: HGNC:5007

42. cytidylate kinase (dCMP)
   CTP(4-) + dCMP(2-) <-> CDP(3-) + dCDP(3-)  (cytoplasm)
   Genes: HGNC:18170

43. cytidylate kinase (CMP,CTP)
   CMP(2-) + CTP(4-) <-> 2 CDP(3-)  (cytoplasm)
   Genes: HGNC:18170

44. carboxylic acid dissociation
   carbon dioxide + water <-> proton + hydrogencarbonate  (mitochondrion)
   Genes: HGNC:1377 or HGNC:1378

45. Acetyl-Coa carboxylase, beta isoform
   acetyl-CoA(4-) + ATP(4-) + hydrogencarbonate -> ADP(3-) + proton + malonyl-CoA(5-) + hydrogenphosphate  (mitochondrion)
   Genes: HGNC:85

46. inorganic diphosphatase, endoplasmic reticulum, EC 3.6.1.1
   water + diphosphate(3-) -> proton + 2 hydrogenphosphate  (endoplasmic reticulum)
   Genes: HGNC:24861 or HGNC:28906 or HGNC:4056

47. UDP-N-acetyl-D-glucosamine 2-epimerase (Hydrolysis)
   water + UDP-N-acetyl-alpha-D-glucosamine(2-) -> aldehydo-N-acetyl-D-mannosamine + proton + UDP(3-)  (cytoplasm)
   Genes: HGNC:23657

48. Fe(II):oxygen oxidoreductase Porphyrin and chlorophyll metabolism EC:1.16.3.1
   4 iron(2+) + 4 proton + dioxygen -> 4 iron(3+) + 2 water  (extracellular space)
   Genes: HGNC:17345 or (HGNC:2295 and HGNC:3976 and HGNC:3999) or HGNC:2295

49. glutathione:NAD+ oxidoreductase Glutamate metabolism EC:1.8.1.7
   2 glutathionate(1-) + NAD(1-) <-> glutathione disulfide(2-) + proton + NADH(2-)  (mitochondrion)
   Genes: HGNC:4623

50. glutamate dehydrogenase (NAD) (mitochondrial)
   L-glutamate(1-) + water + NAD(1-) <-> 2-oxoglutarate(2-) + proton + NADH(2-) + ammonium  (mitochondrion)
   Genes: HGNC:4335 or HGNC:4336

51. Isocitrate dehydrogenase (NADP+)
   isocitrate(3-) + NADP(3-) <-> 2-oxoglutarate(2-) + carbon dioxide + NADPH(4-)  (mitochondrion)
   Genes: HGNC:5383

52. tyrosine transaminase, mitochondrial
   2-oxoglutarate(2-) + L-tyrosine <-> 3-(4-hydroxyphenyl)pyruvate + L-glutamate(1-)  (mitochondrion)
   Genes: HGNC:11573 or HGNC:4433

53. valine transaminase, mitochondiral
   2-oxoglutarate(2-) + L-valine <-> 3-methyl-2-oxobutanoate + L-glutamate(1-)  (mitochondrion)
   Genes: HGNC:977

54. L-Alanine:2-oxoglutarate aminotransferase Glutamate metabolism / Alanine and aspartate metabolism EC:2.6.1.2
   2-oxoglutarate(2-) + L-alanine <-> L-glutamate(1-) + pyruvate  (mitochondrion)
   Genes: HGNC:18062 or HGNC:4552

55. RE1233
   L-kynurenine + 2-oxoglutarate(2-) <-> L-glutamate(1-) + water + kynurenate  (mitochondrion)
   Genes: HGNC:17929 or HGNC:33238

56. pyruvate:[dihydrolipoyllysine-residue acetyltransferase]-lipoyllysine 2-oxidoreductase (decarboxylating, acceptor-acetylating) EC:1.2.4.1
   proton + lipoamide + pyruvate -> S(6)-acetyldihydrolipoamide + carbon dioxide  (mitochondrion)
   Genes: (HGNC:8806 and HGNC:8808) or HGNC:8807

57. acetyl-CoA:enzyme N6-(dihydrolipoyl)lysine S-acetyltransferase Glycolysis / Gluconeogenesis / Alanine and aspartate metabolism / Pyruvate metabolism EC:2.3.1.12, EC 2.3.1.168
   S(6)-acetyldihydrolipoamide + coenzyme A(4-) -> acetyl-CoA(4-) + dihydrolipoamide  (mitochondrion)
   Genes: HGNC:2896

58. acetyl-CoA C-acetyltransferase, mitochondrial
   2 acetyl-CoA(4-) -> acetoacetyl-CoA(4-) + coenzyme A(4-)  (mitochondrion)
   Genes: (HGNC:4801 and HGNC:4803) or HGNC:93

59. Hydroxymethylglutaryl CoA synthase (ir)
   acetoacetyl-CoA(4-) + acetyl-CoA(4-) + water -> coenzyme A(4-) + proton + (3S)-3-hydroxy-3-methylglutaryl-CoA  (mitochondrion)
   Genes: HGNC:5008

60. DMNONCRNCPT2
   coenzyme A(4-) + O-(4,8-dimethylnonanoyl)carnitine <-> (R)-carnitine + 4,8 dimethylnonanoyl-CoA  (mitochondrion)

61. fatty acid beta oxidation(C9br-->C7br)m
   coenzyme A(4-) + 4,8 dimethylnonanoyl-CoA + FAD + water + NAD(1-) -> acetyl-CoA(4-) + 2,6-dimethylheptanoyl-CoA(4-) + FADH2(2-) + proton + NADH(2-)  (mitochondrion)

62. Acetyl-CoA hydrolase Pyruvate metabolism EC:3.1.2.1
   acetyl-CoA(4-) + water -> acetate + coenzyme A(4-) + proton  (mitochondrion)

63. Succinyl-CoA:glycine C-succinyl-transferase(decarboxylating) EC:2.3.1.37
   glycine + proton + succinyl-CoA(5-) <-> 2-amino-3-oxoadipic acid + coenzyme A(4-)  (mitochondrion)
   Genes: HGNC:396 or HGNC:397

64. Succinyl-CoA:glycine C-succinyl-transferase(decarboxylating) EC:2.3.1.37
   2-amino-3-oxoadipic acid <-> 5-aminolevulinic acid + carbon dioxide  (mitochondrion)
   Genes: HGNC:396 or HGNC:397

65. Propinol adenylate:CoA ligase (AMP-forming) Propanoate metabolism EC:6.2.1.17
   Propinol adenylate + coenzyme A(4-) <-> AMP(2-) + 2 proton + propionyl-CoA(4-)  (mitochondrion)
   Genes: HGNC:15814 or HGNC:16091 or HGNC:24723

66. RE1514
   ATP(4-) + coenzyme A(4-) + linoleate <-> AMP(2-) + linoleoyl-CoA + diphosphate(3-)  (mitochondrion)
   Genes: HGNC:16496 or HGNC:16526 or HGNC:3569 or HGNC:3570 or HGNC:3571

67. succinyl-CoA:enzyme N6-(dihydrolipoyl)lysine S-succinyltransferase Citrate cycle (TCA cycle) EC:2.3.1.61
   dihydrolipoamide + succinyl-CoA(5-) <-> S(8)-succinyldihydrolipoamide + coenzyme A(4-)  (mitochondrion)
   Genes: HGNC:2911

68. 2-oxoglutarate dehydrogenase E1 component Citrate cycle (TCA cycle) EC:1.2.4.2
   3-carboxy-1-hydroxypropylthiamine diphosphate + lipoamide <-> S(8)-succinyldihydrolipoamide + thiamine(1+) diphosphate(1-)  (mitochondrion)
   Genes: HGNC:8124

69. 2-oxoglutarate dehydrogenase E1 component Citrate cycle (TCA cycle) EC:1.2.4.2
   2-oxoglutarate(2-) + proton + thiamine(1+) diphosphate(1-) -> 3-carboxy-1-hydroxypropylthiamine diphosphate + carbon dioxide  (mitochondrion)
   Genes: HGNC:8124

70. Glutaryl-CoA:dihydrolipoamide S-succinyltransferase Lysine degradation EC:2.3.1.61
   S(8)-glutaryldihydrolipoamide + coenzyme A(4-) -> dihydrolipoamide + glutaryl-CoA(5-)  (mitochondrion)
   Genes: HGNC:2911

71. Octanoyl-CoA:acetyl-CoA C-acyltransferase Fatty acid elongation in mitochondria / Fatty acid metabolism EC:2.3.1.16
   acetyl-CoA(4-) + octanoyl-CoA(4-) <-> 3-oxodecanoyl-CoA + coenzyme A(4-)  (mitochondrion)
   Genes: HGNC:83 or (HGNC:4801 and HGNC:4803)

72. (S)-Hydroxydecanoyl-CoA:NAD+ oxidoreductase Fatty acid elongation in mitochondria / Fatty acid metabolism EC:1.1.1.35 EC:1.1.1.211
   (S)-3-hydroxydecanoyl-CoA(4-) + NAD(1-) <-> 3-oxodecanoyl-CoA + proton + NADH(2-)  (mitochondrion)
   Genes: HGNC:4799 or (HGNC:4801 and HGNC:4803)

73. Succinate-semialdehyde:NAD+ oxidoreductase Glutamate metabolism / Tyrosine metabolism / Butanoate metabolism EC:1.2.1.24 EC:1.2.1.16
   water + NAD(1-) + 4-oxobutanoate <-> 2 proton + NADH(2-) + succinate(2-)  (mitochondrion)
   Genes: HGNC:408

74. EC:1.1.1.42
   isocitrate(3-) + NAD(1-) <-> oxalatosuccinate(3-) + proton + NADH(2-)  (mitochondrion)
   Genes: HGNC:5384 and HGNC:5385 and HGNC:5386

75. Oxalosuccinate:NADP+ oxidoreductase (decarboxylating) Citrate cycle (TCA cycle) EC:1.1.1.42
   oxalatosuccinate(3-) + proton -> 2-oxoglutarate(2-) + carbon dioxide  (mitochondrion)
   Genes: HGNC:5383 or (HGNC:5384 and HGNC:5385 and HGNC:5386)

76. 2-oxoglutarate:[dihydrolipoyllysine-residue succinyltransferase]-lipoyllysine 2-oxidoreductase (decarboxylating, acceptor-succinylating) EC:1.2.4.2
   2-oxoglutarate(2-) + proton + lipoamide -> S(8)-succinyldihydrolipoamide + carbon dioxide  (mitochondrion)
   Genes: HGNC:8124

77. 4-aminobutanal:NAD+ 1-oxidoreductase; 4-aminobutyraldehyde:NAD+ oxidoreductase Urea cycle and metabolism of amino groups / beta-Alanine metabolism EC:1.2.1.3 EC:1.2.1.19
   4-ammoniobutanal + water + NAD(1-) <-> gamma-aminobutyric acid + 2 proton + NADH(2-)  (mitochondrion)
   Genes: HGNC:403 or HGNC:404 or HGNC:407 or HGNC:412 or HGNC:877

78. 4-Aminobutyraldehyde:NAD+ oxidoreductase Urea cycle and metabolism of amino groups EC:1.2.1.3
   4-ammoniobutanal + water + NADP(3-) <-> gamma-aminobutyric acid + 2 proton + NADPH(4-)  (mitochondrion)
   Genes: HGNC:403 or HGNC:404 or HGNC:407 or HGNC:412 or HGNC:877

79. 5,6,7,8-Tetrahydrofolate:NADP+ oxidoreductase One carbon pool by folate / Folate biosynthesis EC:1.5.1.3
   dihydrofolate(2-) + proton + NADPH(4-) -> NADP(3-) + (6S)-5,6,7,8-tetrahydrofolate(2-)  (mitochondrion)

80. Glycerol:NADP+ oxidoreductase Glycerolipid metabolism EC:1.1.1.72 EC:1.1.1.2, EC 1.1.1.21, 1.1.1.372
   glycerol + NADP(3-) -> D-glyceraldehyde + proton + NADPH(4-)  (mitochondrion)
   Genes: HGNC:380 or HGNC:381

81. D-Glyceraldehyde:NAD+ oxidoreductase Glycerolipid metabolism EC:1.2.1.3
   D-glyceraldehyde + water + NAD(1-) -> D-glycerate + 2 proton + NADH(2-)  (mitochondrion)
   Genes: HGNC:403 or HGNC:404 or HGNC:407 or HGNC:412 or HGNC:877

82. ATP:(R)-glycerate 3-phosphotransferase Glycine, serine and threonine metabolism EC:2.7.1.31
   ATP(4-) + D-glycerate -> 3-phosphonato-D-glycerate(3-) + ADP(3-) + proton  (mitochondrion)
   Genes: HGNC:24247

83. trans-4-Hydroxy-L-proline:NAD+ 5-oxidoreductase Arginine and proline metabolism EC:1.5.1.2
   trans-4-hydroxy-L-proline + NAD(1-) <-> (3R,5S)-1-pyrroline-3-hydroxy-5-carboxylic acid + 2 proton + NADH(2-)  (mitochondrion)
   Genes: HGNC:17325

84. (S)-3-Hydroxydodecanoyl-CoA:NAD+ oxidoreductase Fatty acid elongation in mitochondria / Fatty acid metabolism EC:1.1.1.35 EC:1.1.1.211
   (S)-3-hydroxylauroyl-CoA(4-) + NAD(1-) <-> 3-oxolauroyl-CoA + proton + NADH(2-)  (mitochondrion)
   Genes: HGNC:4799 or (HGNC:4801 and HGNC:4803)

85. Decanoyl-CoA:acetyl-CoA C-acyltransferase Fatty acid elongation in mitochondria / Fatty acid metabolism EC:2.3.1.16
   acetyl-CoA(4-) + decanoyl-CoA(4-) <-> 3-oxolauroyl-CoA + coenzyme A(4-)  (mitochondrion)
   Genes: HGNC:83 or (HGNC:4801 and HGNC:4803)

86. Lauroyl-CoA:acetyl-CoA C-acyltransferase Fatty acid elongation in mitochondria / Fatty acid metabolism EC:2.3.1.16
   3-oxotetradecanoyl-CoA + coenzyme A(4-) -> acetyl-CoA(4-) + lauroyl-CoA(4-)  (mitochondrion)
   Genes: (HGNC:4803 and HGNC:82) or (HGNC:4803 and HGNC:83)

87. RE2916
   3-oxopalmitoleoyl-CoA + coenzyme A(4-) <-> cis-myrist-7-enoyl-CoA + acetyl-CoA(4-)  (mitochondrion)
   Genes: HGNC:4801 or HGNC:4803 or HGNC:83

88. RE2914
   cis-myrist-7-enoyl-CoA + FAD <-> trans,cis-myristo-2,7-dienoyl-CoA + FADH2(2-)  (mitochondrion)
   Genes: HGNC:89 or HGNC:88 or HGNC:92 or HGNC:21497

89. RE2920
   trans,cis-myristo-2,7-dienoyl-CoA + water <-> cis-(3S)-hydroxytetradec-7-enoyl-CoA  (mitochondrion)
   Genes: HGNC:3151 or HGNC:3247 or HGNC:4801 or HGNC:4803

90. RE2909
   cis-(3S)-hydroxytetradec-7-enoyl-CoA + NAD(1-) <-> 3-oxomyrist-7-enoyl-CoA + proton + NADH(2-)  (mitochondrion)
   Genes: HGNC:4799 or HGNC:4800 or (HGNC:4801 and HGNC:4803)

91. RE2917
   3-oxomyrist-7-enoyl-CoA + coenzyme A(4-) <-> cis-laur-5-enoyl-CoA + acetyl-CoA(4-)  (mitochondrion)
   Genes: HGNC:4801 or HGNC:4803 or HGNC:83

92. RE2915
   trans,cis-dodeca-2,5-dienoyl-CoA + FADH2(2-) <-> cis-laur-5-enoyl-CoA + FAD  (mitochondrion)
   Genes: HGNC:89 or HGNC:88 or HGNC:92

93. RE3383
   3-oxo-10(R)-hydroxy-octadeca-6E,8E,12Z-trienoate + coenzyme A(4-) <-> 8(R)-hydroxy-hexadeca-4E,6E,10Z-trienoate + acetyl-CoA(4-)  (mitochondrion)
   Genes: HGNC:4801 or HGNC:4803 or HGNC:83

94. RE3384
   3-oxo-8(R)-hydroxy-hexadeca-6E,10Z-dienoate + coenzyme A(4-) <-> 6(R)-hydroxy-tetradeca-4E,8Z-dienoate + acetyl-CoA(4-)  (mitochondrion)
   Genes: HGNC:4801 or HGNC:4803 or HGNC:83

95. RE3388
   3-oxo-6(R)-hydroxy-tetradec-8-cis-enoate + coenzyme A(4-) <-> 4(R)-hydroxy-dodec-6Z-enoate + acetyl-CoA(4-)  (mitochondrion)
   Genes: HGNC:4801 or HGNC:4803 or HGNC:83

96. RE3394
   3-oxo-8(S)-hydroxy-hexadeca-6E,10Z-dienoate + coenzyme A(4-) <-> 6(S)-hydroxy-tetradeca-4E,8Z-dienoate + acetyl-CoA(4-)  (mitochondrion)
   Genes: HGNC:4801 or HGNC:4803 or HGNC:83

97. RE3396
   3-oxo-10(S)-hydroxy-octadeca-6E,8E,12Z-trienoate + coenzyme A(4-) <-> 8(S)-hydroxy-hexadeca-4E,6E-10Z-trienoate + acetyl-CoA(4-)  (mitochondrion)
   Genes: HGNC:4801 or HGNC:4803 or HGNC:83

98. RE3400
   3-oxo-6(S)-hydroxy-tetradec-8Z-enoate + coenzyme A(4-) <-> 4(S)-hydroxy-dodec-6Z-enoate + acetyl-CoA(4-)  (mitochondrion)
   Genes: HGNC:4801 or HGNC:4803 or HGNC:83

99. RE2908
   (S)-3-hydroxypalmitoleoyl-CoA + NAD(1-) <-> 3-oxopalmitoleoyl-CoA + proton + NADH(2-)  (mitochondrion)
   Genes: HGNC:4799 or HGNC:4800 or (HGNC:4801 and HGNC:4803)

100. RE2910
   3(S)-3-hydroxydodecen-(5Z)-oyl-CoA + NAD(1-) <-> 3-oxolaur-cis-5-enoyl-CoA + proton + NADH(2-)  (mitochondrion)
   Genes: HGNC:4799 or HGNC:4800 or (HGNC:4801 and HGNC:4803)

101. RE3250
   24(R),25(R)-varanoyl-CoA + NAD(1-) <-> 3alpha,7alpha,12alpha-trihydroxy-24-oxo-5beta-cholestan-26-oyl-CoA(4-) + proton + NADH(2-)  (mitochondrion)
   Genes: HGNC:3247 or HGNC:4799 or HGNC:4800 or HGNC:5213

102. RE3387
   3(S),8(R)-dihydroxy-6E,10Z-hexadecadienoate + NAD(1-) <-> 3-oxo-8(R)-hydroxy-hexadeca-6E,10Z-dienoate + proton + NADH(2-)  (mitochondrion)
   Genes: HGNC:3247 or HGNC:4799 or HGNC:4800 or HGNC:5213

103. RE3393
   3(S),6(R)-dihydroxy-tetradec-8Z-enoate + NAD(1-) <-> 3-oxo-6(R)-hydroxy-tetradec-8-cis-enoate + proton + NADH(2-)  (mitochondrion)
   Genes: HGNC:3247 or HGNC:4799 or HGNC:4800 or HGNC:5213

104. RE3399
   3(S),8(S)-dihydroxy-6E,10Z-hexadecadienoate + NAD(1-) <-> 3-oxo-8(S)-hydroxy-hexadeca-6E,10Z-dienoate + proton + NADH(2-)  (mitochondrion)
   Genes: HGNC:3247 or HGNC:4799 or HGNC:4800 or HGNC:5213

105. RE3402
   3(S),6(S)-dihydroxy-tetradec-8Z-enoate + NAD(1-) <-> 3-oxo-6(S)-hydroxy-tetradec-8Z-enoate + proton + NADH(2-)  (mitochondrion)
   Genes: HGNC:3247 or HGNC:4799 or HGNC:4800 or HGNC:5213

106. RE2913
   palmitoleoyl-CoA(4-) + FAD <-> trans,cis-hexadeca-2,9-dienoyl-CoA + FADH2(2-)  (mitochondrion)
   Genes: HGNC:89 or HGNC:88 or HGNC:92 or HGNC:21497

107. RE2919
   trans,cis-hexadeca-2,9-dienoyl-CoA + water <-> (S)-3-hydroxypalmitoleoyl-CoA  (mitochondrion)
   Genes: HGNC:3151 or HGNC:3247 or HGNC:4801 or HGNC:4803

108. RE3184
   4(R),8-dimethyl-nonanoyl-CoA + FAD <-> 4(R),8-dimethyl-trans-2-nonenoyl-CoA + FADH2(2-)  (mitochondrion)
   Genes: HGNC:88 or HGNC:89 or HGNC:91

109. myristoyl-CoA:acetylCoA C-myristoyltransferase Fatty acid elongation in mitochondria / Fatty acid metabolism EC:2.3.1.16
   3-oxopalmitoyl-CoA(4-) + coenzyme A(4-) -> acetyl-CoA(4-) + myristoyl-CoA(4-)  (mitochondrion)
   Genes: (HGNC:4803 and HGNC:82) or (HGNC:4803 and HGNC:83)

110. carnitine O-hexanoyl transferase
   O-hexanoylcarnitine + coenzyme A(4-) -> (R)-carnitine + hexanoyl-CoA(4-)  (mitochondrion)
   Genes: HGNC:2330

111. carnitine O-hexanoyl transferase
   O-decanoylcarnitine + coenzyme A(4-) -> (R)-carnitine + decanoyl-CoA(4-)  (mitochondrion)
   Genes: HGNC:2330

112. carnitine transferase
   coenzyme A(4-) + O-lauroyl-L-carnitine -> (R)-carnitine + lauroyl-CoA(4-)  (mitochondrion)
   Genes: HGNC:2330

113. FAOXC204184m2
   coenzyme A(4-) + (8Z,11Z,14Z,17Z)-icosatetraenoyl-CoA(4-) + FAD + water + NAD(1-) -> acetyl-CoA(4-) + FADH2(2-) + proton + NADH(2-) + (6Z,9Z,12Z,15Z)-octadecatetraenoyl-CoA(4-)  (mitochondrion)
   Genes: (HGNC:21497 and HGNC:4801 and HGNC:4803) or (HGNC:30211 and HGNC:4801 and HGNC:4803) or (HGNC:4801 and HGNC:4803 and HGNC:88) or (HGNC:4801 and HGNC:4803 and HGNC:92)

114. trans-Hexadec-2-enoyl-CoA reductase Fatty acid elongation in mitochondria EC:1.3.1.38
   proton + (E)-hexadec-2-enoyl-CoA(4-) + NADPH(4-) -> NADP(3-) + palmitoyl-CoA(4-)  (mitochondrion)
   Genes: HGNC:19691

115. Isocitrate:NADP+ oxidoreductase (decarboxylating) Citrate cycle (TCA cycle) EC:1.1.1.42
   isocitrate(3-) + NADP(3-) -> oxalatosuccinate(3-) + proton + NADPH(4-)  (mitochondrion)
   Genes: HGNC:5383

116. trans-Dodec-2-enoyl-CoA reductase Fatty acid elongation in mitochondria EC:1.3.1.38
   trans-dodec-2-enoyl-CoA(4-) + proton + NADPH(4-) -> lauroyl-CoA(4-) + NADP(3-)  (mitochondrion)
   Genes: HGNC:19691